4 hydroxyphenylacetate catabolism in an organism or community that the file does not name
Subsystem of universe_archaea (cdanielmachado/carveme), a genome-scale metabolic model of an organism or community that the file does not name. It holds 11 reactions.
The model file names no subsystems; reactions are grouped by the subsystem or pathway that their identifiers have in BiGG, VMH, KEGG or MetaCyc, so a group may be only a fragment of its pathway.

- 4-Hydroxyphenylacetate + Flavin adenine dinucleotide reduced + O2 => 3-4-Dihydroxyphenylacetate + Flavin adenine dinucleotide oxidized + H2O in the cytosol. 4 hydroxyphenylacetate 3 monooxygenase FADH2 (EC 1.14.14.9), no gene assigned.
- 3-4-Dihydroxyphenylacetate + O2 => 2-Hydroxy-5-carboxymethylmuconate-Semialdehyde + H+ in the cytosol. 3 4 dihydroxyphenylacetate 2 3 dioxygenase (EC 1.13.11.15), no gene assigned.
- 2-Hydroxy-5-carboxymethylmuconate-Semialdehyde + H2O + Nicotinamide adenine dinucleotide => 5-Carboxymethyl-2-hydroxymuconate + 2 H+ + Nicotinamide adenine dinucleotide - reduced in the cytosol. 4 carboxy 2 hydroxymuconate 6 semialdehyde dehydrogenase (EC 1.1.1.312, 1.2.1.60), no gene assigned.
- 5-Carboxymethyl-2-hydroxymuconate => 5-Carboxy-2-oxohept-3-enedioate in the cytosol. 5 carboxymethyl 2 hydroxymuconate delta isomerase (EC 5.3.3.10), no gene assigned.
- 5-Carboxy-2-oxohept-3-enedioate + H+ => 2-Hydroxyhepta-2-4-dienedioate + CO2 in the cytosol. 5 carboxy 2 oxohept 3 enedioate decarboxylation, no gene assigned.
- 2-Hydroxyhepta-2-4-dienedioate + H2O => 4-Hydroxy-2-ketopimelate in the cytosol. 2hh24dd hydratase, no gene assigned.
- 4-Hydroxy-2-ketopimelate => Pyruvate + Succinic semialdehyde in the cytosol. 4h2kpi Lyase (EC 4.1.2.52), no gene assigned.
- 4 Hydroxyphenylacetic acid C8H8O3 + Flavin adenine dinucleotide reduced + O2 => 3-4-Dihydroxyphenylacetate + Flavin adenine dinucleotide oxidized + H2O in the cytosol. 4 hydroxyphenylacetate 3 monooxygenase FADH2 (EC 1.14.14.9), no gene assigned.
- 3-4-Dihydroxyphenylacetate + O2 => 2-Hydroxy-5-carboxymethylmuconate-Semialdehyde + H+ in the cytosol. 3 4 dihydroxyphenylacetate 2 3 dioxygenase (EC 1.13.11.15), no gene assigned.
- 4 Hydroxyphenylacetic acid C8H8O3 + H+ + Nicotinamide adenine dinucleotide - reduced + O2 => 3-4-Dihydroxyphenylacetate + H2O + Nicotinamide adenine dinucleotide in the cytosol. 4 hydroxyphenylacetate 3 monooxygenase nadh (EC 1.14.14.9), no gene assigned.
- 4-Hydroxyphenylacetate + H+ + Nicotinamide adenine dinucleotide - reduced + O2 => 3-4-Dihydroxyphenylacetate + H2O + Nicotinamide adenine dinucleotide in the cytosol. 4 hydroxyphenylacetate 3 monooxygenase nadh (EC 1.14.14.9), no gene assigned.